Valine, leucine and isoleucine biosynthesis in Alistipes sp. Zagget8 (metagenomic species pangenome msp_1241)
Subsystem of Gut microbiome atlas model msp_1241, a genome-scale metabolic model of Alistipes sp. Zagget8 (metagenomic species pangenome msp_1241). It holds 4 reactions.
The model file names no subsystems; reactions are grouped by the subsystem or pathway that their identifiers have in BiGG, VMH, KEGG or MetaCyc, so a group may be only a fragment of its pathway.

1. 3-Carboxy-3-hydroxy-4-methylpentanoate 3-methyl-2-oxobutanoate-lyase, EC 2.3.3.13, 4.1.3.12
   H2O + Acetyl-CoA + 3-Methyl-2-oxobutanoate -> CoA + H+ + 2-Isopropylmalate  (cytosol)

2. (R)-2,3-Dihydroxy-3-methylbutanoate:NADP+ oxidoreductase, EC 1.1.1.86
   NADPH + H+ + 2-Oxo-3-hydroxyisovalerate -> NADP + 2,3-Dihydroxy-isovalerate  (cytosol)

3. (S)-2-Aceto-2-hydroxybutanoate:NADP+ oxidoreductase (isomerizing), EC 1.1.1.86, 5.4.99.3
   2-Aceto-2-hydroxybutanoate <-> (R)-3-Hydroxy-3-methyl-2-oxopentanoate  (cytosol)

4. (R)-2,3-Dihydroxy-3-methylpentanoate:NADP+ oxidoreductase, EC 1.1.1.86
   NADPH + H+ + (R)-3-Hydroxy-3-methyl-2-oxopentanoate -> NADP + 2,3-Dihydroxy-3-methylvalerate  (cytosol)